Menaquinone and Phylloquinone Biosynthesis in an organism or community that the file does not name
Subsystem of 2015_07_24_model (marichards/methanococcus), a genome-scale metabolic model of an organism or community that the file does not name. It holds 7 reactions.

- H2O + Succinylbenzoate <-> SHCHC in the cytosol. O-succinylbenzoate-CoA synthase (EC 4.2.1.-, 4.2.1.113), no gene assigned.
- H + CoA + ATP + Succinylbenzoate <-> PPi + AMP + Succinylbenzoyl-CoA in the cytosol. O-Succinylbenzoate:CoA ligase (AMP-forming) (EC 6.2.1.26), no gene assigned.
- H + Succinylbenzoyl-CoA -> H2O + 1_4-Dihydroxy-2-naphthoyl-CoA in the cytosol. rxn05024 (EC 4.1.3.36), no gene assigned.
- Chorismate <-> Isochorismate in the cytosol. Chorismate hydroxymutase (EC 5.4.4.2, 5.4.99.6), no gene assigned.
- H + 2-Oxoglutarate + Isochorismate -> CO2 + 2-Succinyl-5-enolpyruvyl-6-hydroxy-3-cyclohexene-1-carboxylate in the cytosol. 2-succinyl-5-enolpyruvyl-6-hydroxy-3-cyclohexene-1-carboxylate (EC 2.2.1.9), no gene assigned.
- 2-Succinyl-5-enolpyruvyl-6-hydroxy-3-cyclohexene-1-carboxylate -> Pyruvate + SHCHC in the cytosol. 2-succinyl-6-hydroxy-2,4-cyclohexadiene-1-carboxylate synthase (EC 4.2.99.20), no gene assigned.
- CoA + 1-4-Dihydroxy-2-naphthoate -> Succinylbenzoyl-CoA in the cytosol. O-Succinylbenzoyl-CoA 1,4-dihydroxy-2-naphthoate-lyase (EC 4.1.3.36), no gene assigned.